Cardiolipin Biosynthesis CL(10:0/11:0/12:0/20:0) (SMP0175912, PW177604)

Organism: Homo sapiens
Category: Metabolite Pathway / Metabolic

Description:
Cardiolipin (CL) is an important component of the inner mitochondrial membrane where it constitutes about 20% of the total lipid composition. It is essential for the optimal function of numerous enzymes that are involved in mitochondrial energy metabolism (Wikipedia). Cardiolipin biosynthesis occurs mainly in the mitochondria, but there also exists an alternative synthesis route for CDP-diacylglycerol that takes place in the endoplasmic reticulum. This second route may supplement this pathway. All membrane-localized enzymes are coloured dark green in the image. First, dihydroxyacetone phosphate (or glycerone phosphate) from glycolysis is used by the cytosolic enzyme glycerol-3-phosphate dehydrogenase [NAD(+)] to synthesize sn-glycerol 3-phosphate. Second, the mitochondrial outer membrane enzyme glycerol-3-phosphate acyltransferase esterifies an acyl-group to the sn-1 position of sn-glycerol 3-phosphate to form 1-acyl-sn-glycerol 3-phosphate (lysophosphatidic acid or LPA). Third, the enzyme 1-acyl-sn-glycerol-3-phosphate acyltransferase converts LPA into phosphatidic acid (PA or 1,2-diacyl-sn-glycerol 3-phosphate) by esterifying an acyl-group to the sn-2 position of the glycerol backbone. PA is then transferred to the inner mitochondrial membrane to continue cardiolipin synthesis. Fourth, magnesium-dependent phosphatidate cytidylyltransferase catalyzes the conversion of PA into CDP-diacylglycerol. Fifth, CDP-diacylglycerol--glycerol-3-phosphate 3-phosphatidyltransferase synthesizes phosphatidylglycerophosphate (PGP). Sixth, phosphatidylglycerophosphatase and protein-tyrosine phosphatase dephosphorylates PGP to form phosphatidylglycerol (PG). Last, cardiolipin synthase catalyzes the synthesis of cardiolipin by transferring a phosphatidyl group from a second CDP-diacylglycerol to PG. It requires a divalent metal cation cofactor.

Proteins:
Glycerol-3-phosphate dehydrogenase [NAD(+)], cytoplasmic (GPD1, P21695); 1-Acyl-sn-glycerol-3-phosphate acyltransferase epsilon (AGPAT5, Q9NUQ2); Phosphatidate cytidylyltransferase 2 (CDS2, O95674); CDP-diacylglycerol--glycerol-3-phosphate 3-phosphatidyltransferase, mitochondrial (PGS1, Q32NB8); Phosphatidylglycerophosphatase and protein-tyrosine phosphatase 1 (PTPMT1, Q8WUK0); Cardiolipin synthase (CRLS1, Q9UJA2); Glycerol-3-phosphate acyltransferase

Genes in the diagram:
GPAM

Metabolites:
CDP-DG(12:0/20:0); Coenzyme A; Cytidine monophosphate; Cytidine triphosphate; Decanoyl-CoA; Dihydroxyacetone phosphate; Glycerol 3-phosphate; Hydrogen Ion; LysoPA(10:0/0:0); NAD; NADH; PG(16:0/16:0); Phosphate; Pyrophosphate; Undecanoyl-CoA; Water

Reactions among these elements:
1. Dihydroxyacetone phosphate + NADH => Glycerol 3-phosphate + NAD; catalysed by Glycerol-3-phosphate dehydrogenase [NAD(+)], cytoplasmic (GPD1)
2. Decanoyl-CoA + Glycerol 3-phosphate => Coenzyme A + LysoPA(10:0/0:0); catalysed by Glycerol-3-phosphate acyltransferase (GPAM), glycerol-3-phosphate acyltransferase

References:
PMID 16678169, PMID 21173190, PMID 22409430, PMID 18238778, PMID 16460752, PMID 24549054, PMID 7772607, PMID 14702039, PMID 17974005